169292.0 (lanl/friendlyNets): Streptomycin biosynthesis
Organism: Corynebacterium aurimucosum
5 reactions and 4 genes.
The model file names no subsystems; reactions are grouped by the subsystem or pathway that their identifiers have in BiGG, VMH, KEGG or MetaCyc, so a group may be only a fragment of its pathway.

1. dTTP:alpha-D-glucose-1-phosphate thymidylyltransferase, EC 2.7.7.24
   Glucose-1-phosphate + TTP → PPi + dTDPglucose  (cytosol)
   Genes: WP_201828766.1

2. dTDPglucose 4,6-hydro-lyase, EC 4.2.1.46
   dTDPglucose → H2O + dTDP-4-oxo-6-deoxy-D-glucose  (cytosol)
   Genes: WP_201828763.1

3. dTDP-4-dehydro-6-deoxy-D-glucose 3,5-epimerase, EC 5.1.3.13
   dTDP-4-oxo-6-deoxy-D-glucose ⇌ dTDP-4-oxo-L-rhamnose  (cytosol)
   Genes: WP_201828764.1

4. dTDP-6-deoxy-L-mannose:NADP+ 4-oxidoreductase, EC 1.1.1.133
   dTDP-rhamnose + NADP ⇌ NADPH + H+ + dTDP-4-oxo-L-rhamnose  (cytosol)
   Genes: WP_201828764.1

5. ATP:D-glucose 6-phosphotransferase, EC 2.7.1.1, 2.7.1.2
   ATP + D-Glucose → ADP + H+ + D-glucose-6-phosphate  (cytosol)
   Genes: WP_070643669.1